# Nicotinate and nicotinamide metabolism - Alpha proteobacterium HIMB59
KEGG pathway apc00760
Organism: Alpha proteobacterium HIMB59 (Prokaryotes > Bacteria > Alphaproteobacteria > unclassified Pelagibacteraceae)
The steps and any description are KEGG's general ones. This genome's genes are matched to them by orthology.
Class: Metabolism > Metabolism of cofactors and vitamins

## Reactions
  Nicotinate D-ribonucleotide <=> Deamino-NAD+. ATP + Nicotinate D-ribonucleotide <=> Diphosphate + Deamino-NAD+ (R03005, EC 2.7.7.18). Catalysed by nicotinate-nucleotide adenylyltransferase: HIMB59_00001910.
  Deamino-NAD+ => NAD+. ATP + Deamino-NAD+ + Ammonia <=> AMP + Diphosphate + NAD+ (R00189, EC 6.3.1.5). Catalysed by NAD+ synthase: HIMB59_00011330.
  Succinate semialdehyde => Succinate. Succinate semialdehyde + NAD+ + H2O <=> Succinate + NADH + H+ (R00713, EC 1.2.1.16). Catalysed by succinate-semialdehyde dehydrogenase / glutarate-semialdehyde dehydrogenase: HIMB59_00006760.
  Succinate semialdehyde => Succinate. Succinate semialdehyde + NADP+ + H2O <=> Succinate + NADPH + H+ (R00714, EC 1.2.1.16, 1.2.1.79). Catalysed by succinate-semialdehyde dehydrogenase / glutarate-semialdehyde dehydrogenase: HIMB59_00006760.
  Nicotinate D-ribonucleotide <=> Nicotinate. Nicotinate D-ribonucleotide + Diphosphate + ADP + Orthophosphate <=> Nicotinate + 5-Phospho-alpha-D-ribose 1-diphosphate + ATP + H2O + H+ (R01724, EC 6.3.4.21). Catalysed by nicotinate phosphoribosyltransferase: HIMB59_00015310.
  Deamino-NAD+ => Nicotinate D-ribonucleotide. Deamino-NAD+ + H2O <=> AMP + Nicotinate D-ribonucleotide (R03004, EC 3.6.1.9). Catalysed by nucleoside triphosphate diphosphatase: HIMB59_00011810.
  NAD+ => Nicotinamide D-ribonucleotide. NAD+ + H2O <=> AMP + Nicotinamide D-ribonucleotide (R00103, EC 3.6.1.9). Catalysed by nucleoside triphosphate diphosphatase: HIMB59_00011810.
  Nicotinamide D-ribonucleotide <=> NAD+. ATP + Nicotinamide D-ribonucleotide <=> Diphosphate + NAD+ (R00137, EC 2.7.7.18). Catalysed by nicotinate-nucleotide adenylyltransferase: HIMB59_00001910.
  NAD+ => NADP+. ATP + NAD+ <=> ADP + NADP+ (R00104, EC 2.7.1.23). Catalysed by NAD+ kinase: HIMB59_00014720.
  NAD+ <=> NADP+. NADPH + NAD+ + H+ <=> NADP+ + NADH + H+ (R13176, EC 7.1.1.1). Catalysed by proton-translocating NAD(P)+ transhydrogenase subunit alpha: HIMB59_00008240, HIMB59_00008250; proton-translocating NAD(P)+ transhydrogenase subunit beta: HIMB59_00008260.
  Nicotinamide D-ribonucleotide => Nicotinate D-ribonucleotide. Nicotinamide D-ribonucleotide + H2O <=> Nicotinate D-ribonucleotide + Ammonia (R02322, EC 3.5.1.42). Catalysed by nicotinamide-nucleotide amidase: HIMB59_00001630.
